Fatty acid biosynthesis in Enterobacter ludwigii
Subsystem of 299767.18 (emmamglass/ProbioticsAndWomensHealth), a genome-scale metabolic model of Enterobacter ludwigii. It holds 40 reactions and 49 genes.
The model file names no subsystems; reactions are grouped by the subsystem or pathway that their identifiers have in BiGG, VMH, KEGG or MetaCyc, so a group may be only a fragment of its pathway.
Identifiers like elg:BH714_09400 are KEGG genes, often of other species, which seem to stand in for this genome's matching genes.

1. Acyl-Coenzyme A Ligase (rxn37337_c), EC 6.2.1.3
   Palmitate + ATP + CoA -> Palmitoyl-CoA + PPi + AMP + H+  (cytosol)
   Genes: elg:BH714_09400 or ssal:SPISAL_07315 or atm:ANT_28660 or bgm:CAL15_20670

2. Fatty-Acid Synthase (rxn31323_c), EC 2.3.1.85, 2.3.1.86, 4.2.1.58
   (R)-3-Hydroxyoctanoyl-[acyl-carrier protein] <-> (2E)-Octenoyl-[acp] + H2O  (cytosol)
   Genes: enc:ECL_00983 or eec:EcWSU1_01536 or dtx:ATSB10_15310

3. Enoyl-[Acyl-Carrier-Protein] Reductase (Nadph) (N-C8:0) (rxn34718_c), EC 1.3.1.10, 1.3.1.39, 2.3.1.85
   NADPH + H+ + (2E)-Octenoyl-[acp] <-> NADP + Octanoyl-ACP  (cytosol)
   Genes: elg:BH714_08280

4. 3-oxo-decanoyl-[acyl-carrier protein] synthase (rxn38486_c), EC 2.3.1.179, 2.3.1.180, 2.3.1.41
   Octanoyl-ACP + Malonyl-acyl-carrierprotein- <-> 3-oxodecanoyl-acp + CO2 + ACP  (cytosol)
   Genes: elg:BH714_14170 or eec:EcWSU1_01689 or eec:EcWSU1_03202 or sof:NCTC11214_00600 or eec:EcWSU1_04276 or aok:A3BBH6_12050 or fjo:Fjoh_4313

5. (3R)-3-Hydroxydecanoyl-[acyl-carrier-protein]:NADP+ oxidoreductase (rxn31255_c), EC 1.1.1.100, 2.3.1.85, 2.3.1.86
   NADP + (R)-3-Hydroxydecanoyl-[acyl-carrier protein] <-> NADPH + H+ + 3-oxodecanoyl-acp  (cytosol)
   Genes: bju:BJ6T_29010 or hals:D7D81_19420 or bac:BamMC406_3192 or sbk:SHEWBE_3021 or pig:EGT29_25455 or elg:BH714_17165 or elg:BH714_03145 or pmar:B0X71_10655 or eec:EcWSU1_01125 or elg:BH714_01740 or nob:CW736_11850 or anh:A6F65_02134 or plw:D5F53_31075 or elg:BH714_02005 or eec:EcWSU1_01687 or dwd:DSCW_59070 or mfun:GXM21_03100 or nib:GU926_03395 or pjd:Pjdr2_1692 or sof:NCTC11214_00598 or kur:ASO14_2273 or dni:HX89_07655 or for:FORMB_24570 or elg:BH714_14180 or kur:ASO14_970 or bson:S101395_02391

6. 3-oxo-hexanoyl-[acyl-carrier protein] synthase (rxn38482_c), EC 2.3.1.179, 2.3.1.180, 2.3.1.41
   Butyryl-ACP + Malonyl-acyl-carrierprotein- <-> 3-Oxohexanoyl-[acp] + ACP + CO2  (cytosol)
   Genes: elg:BH714_14170 or eec:EcWSU1_01689 or eec:EcWSU1_03202 or sof:NCTC11214_00600 or eec:EcWSU1_04276 or aok:A3BBH6_12050 or fjo:Fjoh_4313

7. 3-Hydroxyhexanoyl-[Acyl-Carrier Protein] Reductase (rxn38484_c), EC 1.1.1.100, 2.3.1.85, 2.3.1.86
   NADP + D-3-Hydroxyhexanoyl-[acp] <-> NADPH + 3-Oxohexanoyl-[acp]  (cytosol)
   Genes: bju:BJ6T_29010 or hals:D7D81_19420 or bac:BamMC406_3192 or sbk:SHEWBE_3021 or pig:EGT29_25455 or elg:BH714_17165 or elg:BH714_03145 or pmar:B0X71_10655 or eec:EcWSU1_01125 or elg:BH714_01740 or nob:CW736_11850 or anh:A6F65_02134 or plw:D5F53_31075 or elg:BH714_02005 or eec:EcWSU1_01687 or dwd:DSCW_59070 or mfun:GXM21_03100 or nib:GU926_03395 or pjd:Pjdr2_1692 or sof:NCTC11214_00598 or kur:ASO14_2273 or dni:HX89_07655 or for:FORMB_24570 or elg:BH714_14180 or kur:ASO14_970 or bson:S101395_02391

8. 3-oxoacyl-[acyl-carrier-protein] synthase (rxn31276_c), EC 2.3.1.179, 2.3.1.180, 2.3.1.41
   Myristoyl-ACP + Malonyl-acyl-carrierprotein- <-> 3-oxohexadecanoyl-acp + CO2 + ACP  (cytosol)
   Genes: elg:BH714_14170 or eec:EcWSU1_01689 or eec:EcWSU1_03202 or sof:NCTC11214_00600 or eec:EcWSU1_04276 or aok:A3BBH6_12050 or fjo:Fjoh_4313

9. (3R)-3-Hydroxypalmitoyl-[acyl-carrier-protein]:NADP+ oxidoreductase (rxn31257_c), EC 1.1.1.100, 2.3.1.85, 2.3.1.86
   NADP + 2 H+ + R-3-hydroxypalmitoyl-acyl-carrierprotein- <-> NADPH + 3-oxohexadecanoyl-acp  (cytosol)
   Genes: bju:BJ6T_29010 or hals:D7D81_19420 or bac:BamMC406_3192 or sbk:SHEWBE_3021 or pig:EGT29_25455 or elg:BH714_17165 or elg:BH714_03145 or pmar:B0X71_10655 or eec:EcWSU1_01125 or elg:BH714_01740 or nob:CW736_11850 or anh:A6F65_02134 or plw:D5F53_31075 or elg:BH714_02005 or eec:EcWSU1_01687 or dwd:DSCW_59070 or mfun:GXM21_03100 or nib:GU926_03395 or pjd:Pjdr2_1692 or sof:NCTC11214_00598 or kur:ASO14_2273 or dni:HX89_07655 or for:FORMB_24570 or elg:BH714_14180 or kur:ASO14_970 or bson:S101395_02391

10. Beta-Ketoacyl-Acp Synthetase (rxn38490_c), EC 2.3.1.179, 2.3.1.180, 2.3.1.41
   Dodecanoyl-ACP + Malonyl-acyl-carrierprotein- <-> 3-oxotetradecanoyl-acp + CO2 + ACP  (cytosol)
   Genes: elg:BH714_14170 or eec:EcWSU1_01689 or eec:EcWSU1_03202 or sof:NCTC11214_00600 or eec:EcWSU1_04276 or aok:A3BBH6_12050 or fjo:Fjoh_4313

11. 3-Oxo-Meristoyl-[Acyl-Carrier Protein] Reductase (rxn38492_c), EC 1.1.1.100, 2.3.1.85, 2.3.1.86
   NADP + HMA <-> NADPH + 3-oxotetradecanoyl-acp  (cytosol)
   Genes: bju:BJ6T_29010 or hals:D7D81_19420 or bac:BamMC406_3192 or sbk:SHEWBE_3021 or pig:EGT29_25455 or elg:BH714_17165 or elg:BH714_03145 or pmar:B0X71_10655 or eec:EcWSU1_01125 or elg:BH714_01740 or nob:CW736_11850 or anh:A6F65_02134 or plw:D5F53_31075 or elg:BH714_02005 or eec:EcWSU1_01687 or dwd:DSCW_59070 or mfun:GXM21_03100 or nib:GU926_03395 or pjd:Pjdr2_1692 or sof:NCTC11214_00598 or kur:ASO14_2273 or dni:HX89_07655 or for:FORMB_24570 or elg:BH714_14180 or kur:ASO14_970 or bson:S101395_02391

12. 3-oxo-octanoyl-[acyl-carrier protein] synthase (rxn38485_c), EC 2.3.1.179, 2.3.1.180, 2.3.1.41
   Hexanoyl-ACP + H+ + Malonyl-acyl-carrierprotein- <-> 3-oxooctanoyl-acp + CO2 + ACP  (cytosol)
   Genes: elg:BH714_14170 or eec:EcWSU1_01689 or eec:EcWSU1_03202 or sof:NCTC11214_00600 or eec:EcWSU1_04276 or aok:A3BBH6_12050 or fjo:Fjoh_4313

13. (3R)-3-Hydroxyoctanoyl-[acyl-carrier-protein]:NADP+ oxidoreductase (rxn31256_c), EC 1.1.1.100, 2.3.1.85, 2.3.1.86
   NADP + (R)-3-Hydroxyoctanoyl-[acyl-carrier protein] <-> NADPH + H+ + 3-oxooctanoyl-acp  (cytosol)
   Genes: bju:BJ6T_29010 or hals:D7D81_19420 or bac:BamMC406_3192 or sbk:SHEWBE_3021 or pig:EGT29_25455 or elg:BH714_17165 or elg:BH714_03145 or pmar:B0X71_10655 or eec:EcWSU1_01125 or elg:BH714_01740 or nob:CW736_11850 or anh:A6F65_02134 or plw:D5F53_31075 or elg:BH714_02005 or eec:EcWSU1_01687 or dwd:DSCW_59070 or mfun:GXM21_03100 or nib:GU926_03395 or pjd:Pjdr2_1692 or sof:NCTC11214_00598 or kur:ASO14_2273 or dni:HX89_07655 or for:FORMB_24570 or elg:BH714_14180 or kur:ASO14_970 or bson:S101395_02391

14. Acetoacetyl-[Acyl-Carrier Protein] Synthase (rxn37965_c), EC 2.3.1.179, 2.3.1.180, 2.3.1.41
   Acetyl-ACP + Malonyl-acyl-carrierprotein- <-> Acetoacetyl-ACP + CO2 + ACP  (cytosol)
   Genes: elg:BH714_14170 or eec:EcWSU1_01689 or eec:EcWSU1_03202 or sof:NCTC11214_00600 or eec:EcWSU1_04276 or aok:A3BBH6_12050 or fjo:Fjoh_4313

15. (3R)-3-Hydroxybutanoyl-[acyl-carrier protein]:NADP+ oxidoreductase (rxn31254_c), EC 1.1.1.100, 2.3.1.85, 2.3.1.86
   NADP + (R)-3-Hydroxybutanoyl-[acyl-carrier protein] <-> NADPH + Acetoacetyl-ACP  (cytosol)
   Genes: bju:BJ6T_29010 or hals:D7D81_19420 or bac:BamMC406_3192 or sbk:SHEWBE_3021 or pig:EGT29_25455 or elg:BH714_17165 or elg:BH714_03145 or pmar:B0X71_10655 or eec:EcWSU1_01125 or elg:BH714_01740 or nob:CW736_11850 or anh:A6F65_02134 or plw:D5F53_31075 or elg:BH714_02005 or eec:EcWSU1_01687 or dwd:DSCW_59070 or mfun:GXM21_03100 or nib:GU926_03395 or pjd:Pjdr2_1692 or sof:NCTC11214_00598 or kur:ASO14_2273 or dni:HX89_07655 or for:FORMB_24570 or elg:BH714_14180 or kur:ASO14_970 or bson:S101395_02391

16. 3-oxo-dodecanoyl-[acyl-carrier protein] synthase (rxn38487_c), EC 2.3.1.179, 2.3.1.180, 2.3.1.41
   Decanoyl-ACP + Malonyl-acyl-carrierprotein- <-> 3-oxododecanoyl-acp + CO2 + ACP  (cytosol)
   Genes: elg:BH714_14170 or eec:EcWSU1_01689 or eec:EcWSU1_03202 or sof:NCTC11214_00600 or eec:EcWSU1_04276 or aok:A3BBH6_12050 or fjo:Fjoh_4313

17. 3-Oxo-Dodecanoyl-[Acyl-Carrier Protein] Reductase (rxn38489_c), EC 1.1.1.100, 2.3.1.85, 2.3.1.86
   NADP + D-3-Hydroxydodecanoyl-[acp] <-> NADPH + 3-oxododecanoyl-acp  (cytosol)
   Genes: bju:BJ6T_29010 or hals:D7D81_19420 or bac:BamMC406_3192 or sbk:SHEWBE_3021 or pig:EGT29_25455 or elg:BH714_17165 or elg:BH714_03145 or pmar:B0X71_10655 or eec:EcWSU1_01125 or elg:BH714_01740 or nob:CW736_11850 or anh:A6F65_02134 or plw:D5F53_31075 or elg:BH714_02005 or eec:EcWSU1_01687 or dwd:DSCW_59070 or mfun:GXM21_03100 or nib:GU926_03395 or pjd:Pjdr2_1692 or sof:NCTC11214_00598 or kur:ASO14_2273 or dni:HX89_07655 or for:FORMB_24570 or elg:BH714_14180 or kur:ASO14_970 or bson:S101395_02391

18. 3-Oxoacyl-[Acyl-Carrier-Protein] Synthase Homolog (rxn30096_c), EC 2.3.1.-, 2.3.1.179, 2.3.1.41
   hexadecanoyl-acp + H+ + Malonyl-acyl-carrierprotein- <-> 3-Oxostearoyl-[acp] + CO2 + ACP  (cytosol)
   Genes: elg:BH714_14170 or eec:EcWSU1_01689 or eec:EcWSU1_03202 or sof:NCTC11214_00600 or eec:EcWSU1_04276 or aok:A3BBH6_12050 or fjo:Fjoh_4313

19. FabD (rxn30156_c), EC 2.3.1.39, 2.3.1.85, 2.3.1.86
   H+ + Malonyl-CoA + ACP <-> CoA + Malonyl-acyl-carrierprotein-  (cytosol)
   Genes: elg:BH714_13530 or eec:EcWSU1_01685

20. Trans Oct-2-Enoyl-[Acp] Reductase (rxn25746_c), EC 1.3.1.9, 2.3.1.86
   NAD + Octanoyl-ACP <-> NADH + H+ + (2E)-Octenoyl-[acp]  (cytosol)
   Genes: elg:BH714_08280 or stk:STP_0206

21. Fatty-Acid Synthase (rxn31322_c), EC 2.3.1.85, 2.3.1.86, 4.2.1.58
   D-3-Hydroxyhexanoyl-[acp] <-> (2E)-Hexenoyl-[acp] + H2O  (cytosol)
   Genes: enc:ECL_00983 or eec:EcWSU1_01536 or dtx:ATSB10_15310

22. Enoyl-[Acyl-Carrier-Protein] Reductase (Nadph) (N-C6:0) (rxn34717_c), EC 1.3.1.10, 1.3.1.39, 2.3.1.85
   NADPH + H+ + (2E)-Hexenoyl-[acp] <-> NADP + Hexanoyl-ACP  (cytosol)
   Genes: elg:BH714_08280

23. Trans Hex-2-Enoyl-[Acp]-Reductase (rxn25745_c), EC 1.3.1.9, 2.3.1.86
   NAD + Hexanoyl-ACP <-> NADH + H+ + (2E)-Hexenoyl-[acp]  (cytosol)
   Genes: elg:BH714_08280 or stk:STP_0206

24. Fatty-Acid Synthase (rxn31324_c), EC 2.3.1.85, 2.3.1.86, 4.2.1.58
   (R)-3-Hydroxydecanoyl-[acyl-carrier protein] <-> (2E)-Decenoyl-[acp] + H2O + H+  (cytosol)
   Genes: enc:ECL_00983 or eec:EcWSU1_01536 or dtx:ATSB10_15310

25. 2enoyl-acp reductase (c10:0) (rxn31272_c), EC 1.3.1.9, 2.3.1.86
   NAD + Decanoyl-ACP <-> NADH + 2 H+ + (2E)-Decenoyl-[acp]  (cytosol)
   Genes: elg:BH714_08280 or stk:STP_0206

26. Enoyl-[Acyl-Carrier-Protein] Reductase (Nadph) (N-C10:0) (rxn34709_c), EC 1.3.1.10, 2.3.1.85
   NADPH + 2 H+ + (2E)-Decenoyl-[acp] <-> NADP + Decanoyl-ACP  (cytosol)
   Genes: elg:BH714_08280

27. decenoyl-[acyl-carrier-protein] delta2-trans-delta3-cis-isomerase (rxn07455_c), EC 5.3.3.14
   (2E)-Decenoyl-[acp] <-> cis-3-Decenoyl-[acyl-carrier protein]  (cytosol)
   Genes: eec:EcWSU1_01536

28. Crotonoyl-[Acyl-Carrier-Protein] Hydratase (rxn31321_c), EC 4.2.1.58
   (R)-3-Hydroxybutanoyl-[acyl-carrier protein] <-> But-2-enoyl-[acyl-carrier protein] + H2O  (cytosol)
   Genes: enc:ECL_00983 or eec:EcWSU1_01536 or dtx:ATSB10_15310

29. 2enoyl-acp reductase (c4:0) (rxn31253_c), EC 1.3.1.9, 2.3.1.86
   NAD + Butyryl-ACP <-> NADH + 2 H+ + But-2-enoyl-[acyl-carrier protein]  (cytosol)
   Genes: elg:BH714_08280 or stk:STP_0206

30. Enoyl-[Acyl-Carrier-Protein] Reductase (Nadph) (N-C4:0) (rxn34716_c), EC 1.3.1.10
   NADPH + 2 H+ + But-2-enoyl-[acyl-carrier protein] <-> NADP + Butyryl-ACP  (cytosol)
   Genes: elg:BH714_08280

31. Fatty-Acid Synthase (rxn31325_c), EC 2.3.1.85, 2.3.1.86, 4.2.1.58
   D-3-Hydroxydodecanoyl-[acp] <-> (2E)-Dodecenoyl-[acp] + H2O  (cytosol)
   Genes: enc:ECL_00983 or eec:EcWSU1_01536 or dtx:ATSB10_15310

32. Trans Dodec-2-Enoyl-[Acp] Reductase (rxn25749_c), EC 1.3.1.9, 2.3.1.86
   NAD + Dodecanoyl-ACP <-> NADH + 2 H+ + (2E)-Dodecenoyl-[acp]  (cytosol)
   Genes: elg:BH714_08280 or stk:STP_0206

33. Enoyl-[Acyl-Carrier-Protein] Reductase (Nadph) (N-C12:0) (rxn34710_c), EC 1.3.1.10, 1.3.1.39, 2.3.1.85
   NADPH + 2 H+ + (2E)-Dodecenoyl-[acp] <-> NADP + Dodecanoyl-ACP  (cytosol)
   Genes: elg:BH714_08280

34. Fatty-Acid Synthase (rxn31326_c), EC 2.3.1.85, 2.3.1.86, 4.2.1.59
   HMA <-> (2E)-Tetradecenoyl-[acp] + H2O  (cytosol)
   Genes: enc:ECL_00983 or eec:EcWSU1_01536 or dtx:ATSB10_15310

35. C-acyltransferase(decarboxylating, oxoacyl- and enoyl-reducing) (rxn31275_c), EC 1.3.1.9, 2.3.1.86
   NAD + Myristoyl-ACP <-> NADH + 2 H+ + (2E)-Tetradecenoyl-[acp]  (cytosol)
   Genes: elg:BH714_08280 or stk:STP_0206

36. C-acyltransferase(decarboxylating, oxoacyl- and enoyl-reducing and (rxn30116_c), EC 1.3.1.10, 2.3.1.85
   NADP + Myristoyl-ACP <-> NADPH + 2 H+ + (2E)-Tetradecenoyl-[acp]  (cytosol)
   Genes: elg:BH714_08280

37. Fatty-Acid Synthase (rxn31327_c), EC 2.3.1.85, 2.3.1.86, 4.2.1.61
   R-3-hydroxypalmitoyl-acyl-carrierprotein- + 2 H+ <-> (2E)-Hexadecenoyl-[acp] + H2O  (cytosol)
   Genes: enc:ECL_00983 or eec:EcWSU1_01536 or dtx:ATSB10_15310

38. Hexadecanoyl-[Acyl-Carrier Protein:Malonyl-Coa (rxn31887_c), EC 1.3.1.10, 2.3.1.85
   NADPH + H+ + (2E)-Hexadecenoyl-[acp] <-> NADP + hexadecanoyl-acp  (cytosol)
   Genes: elg:BH714_08280

39. 2enoyl-acp reductase (c16:0) (rxn31277_c), EC 1.3.1.9, 2.3.1.86
   NAD + hexadecanoyl-acp <-> NADH + H+ + (2E)-Hexadecenoyl-[acp]  (cytosol)
   Genes: elg:BH714_08280 or stk:STP_0206

40. ACCOACr (rxn38011_c), EC 6.4.1.2
   ATP + Acetyl-CoA + H2CO3 -> ADP + Phosphate + H+ + Malonyl-CoA  (cytosol)
   Genes: elg:BH714_12015 or eec:EcWSU1_00797 or eec:EcWSU1_04064 or pay:PAU_01453 or eec:EcWSU1_04063

Genes: elg:BH714_14170, eec:EcWSU1_01689, eec:EcWSU1_03202, sof:NCTC11214_00600, eec:EcWSU1_04276, aok:A3BBH6_12050, fjo:Fjoh_4313, elg:BH714_09400, ssal:SPISAL_07315, atm:ANT_28660, bgm:CAL15_20670, enc:ECL_00983, eec:EcWSU1_01536, dtx:ATSB10_15310, elg:BH714_12015, eec:EcWSU1_00797, eec:EcWSU1_04064, pay:PAU_01453, eec:EcWSU1_04063, bju:BJ6T_29010, hals:D7D81_19420, bac:BamMC406_3192, sbk:SHEWBE_3021, pig:EGT29_25455, elg:BH714_17165, elg:BH714_03145, pmar:B0X71_10655, eec:EcWSU1_01125, elg:BH714_01740, nob:CW736_11850, anh:A6F65_02134, plw:D5F53_31075, elg:BH714_02005, eec:EcWSU1_01687, dwd:DSCW_59070, mfun:GXM21_03100, nib:GU926_03395, pjd:Pjdr2_1692, sof:NCTC11214_00598, kur:ASO14_2273, dni:HX89_07655, for:FORMB_24570, elg:BH714_14180, kur:ASO14_970, bson:S101395_02391, elg:BH714_08280, stk:STP_0206, elg:BH714_13530, eec:EcWSU1_01685